One subsystem of Lreu_merged (Lactobacillus_reuteri_MM41A_GEM), a genome-scale metabolic model of Limosilactobacillus reuteri: 13 reactions and 22 genes.
The model file names no subsystems; reactions are grouped by the subsystem or pathway that their identifiers have in BiGG, VMH, KEGG or MetaCyc, so a group may be only a fragment of its pathway.

1. Aspartate-semialdehyde dehydrogenase, EC 1.2.1.11
   L-Aspartate 4-semialdehyde + NADP+ + Phosphate ⇌ 4-Phospho-L-aspartate + H+ + NADPH  (cytosol)
   Genes: MBLCLPDI_00700 or lp_1346_missing

2. Aspartate kinase, EC 2.7.2.4
   L-Aspartate + ATP ⇌ 4-Phospho-L-aspartate + ADP  (cytosol)
   Genes: lp_0979_missing or MBLCLPDI_00693

3. Dihydrodipicolinate synthase
   L-Aspartate 4-semialdehyde + Pyruvate → 2,3-Dihydrodipicolinate + 2 H2O + H+  (cytosol)
   Genes: lp_2123_missing or MBLCLPDI_00697

4. Dihydrodipicolinate reductase (NADPH), EC 1.3.1.26
   2,3-Dihydrodipicolinate + H+ + NADPH → NADP+ + 2,3,4,5-Tetrahydrodipicolinate  (cytosol)
   Genes: MBLCLPDI_00698

5. Tetrahydrodipicolinate succinylase, EC 2.3.1.117
   H2O + Succinyl-CoA + 2,3,4,5-Tetrahydrodipicolinate → CoA + N-Succinyl-2-L-amino-6-oxoheptanedioate  (cytosol)
   Genes: MBLCLPDI_00695

6. Succinyldiaminopimelate transaminase, EC 2.6.1.17
   2-Oxoglutarate + N-Succinyl-LL-2,6-diaminoheptanedioate ⇌ L-Glutamate + N-Succinyl-2-L-amino-6-oxoheptanedioate  (cytosol)
   Genes: (b2662_missing or MBLCLPDI_00215 or b3359_missing or b1748_missing or b0907_missing) or (MBLCLPDI_00378)

7. Threonine aldolase, EC 4.1.2.48, 4.1.2.5
   L-Threonine ⇌ Acetaldehyde + Glycine  (cytosol)
   Genes: MBLCLPDI_00504 or b0870_missing

8. L-allo-Threonine Aldolase
   L-Allo-threonine → Acetaldehyde + Glycine  (cytosol)
   Genes: MBLCLPDI_00504 or b0870_missing

9. L-allo-threonine dehydrogenase, EC 1.1.1.381
   L-Allo-threonine + NADP+ ⇌ L-2-Amino-3-oxobutanoate + H+ + NADPH  (cytosol)
   Genes: MBLCLPDI_00742

10. Aminopropanol dehydrogenase reversible, EC 1.1.1.75, 2.3.1.37
   Aminoacetone + H+ + NADH ⇌ 1-Aminopropan-2-ol + NAD+  (cytosol)
   Genes: MBLCLPDI_02000

11. succinyl diaminopimelate desuccinylase, EC 3.5.1.18
   H2O + N-Succinyl-LL-2,6-diaminoheptanedioate → LL-2,6-Diaminoheptanedioate + Succinate  (cytosol)
   Genes: MBLCLPDI_00408 or lp_1923_missing

12. diaminopimelate epimerase, EC 5.1.1.7
   LL-2,6-Diaminoheptanedioate ⇌ Meso-2,6-Diaminoheptanedioate  (cytosol)
   Genes: MBLCLPDI_00692

13. Diaminopimelate decarboxylase, EC 4.1.1.20
   Meso-2,6-Diaminoheptanedioate + H+ → CO2 + L-Lysine  (cytosol)
   Genes: MBLCLPDI_00694

Subsystem: Threonine and Lysine Metabolism